AGORA2 Salmonella enterica subsp enterica serovar Montevideo str 556152: Tryptophan metabolism
Organism: Salmonella enterica subsp enterica serovar Montevideo str 556152
16 reactions and 26 genes.

reaction | equation | compartment | EC | gene rule | PMID
5HLTDL: 5-Hydroxy-L-Tryptophan Decarboxy-Lyase | 5-hydroxy-L-tryptophan + H+ => CO2 + Serotonin | cytosol | 4.1.1.28 | SEEM6152_RS37445 or WP_001005549.1 | -
5HXKYNDCL: 5-Hydroxykynurenamine Decarboxy-Lyase | 5-hydroxykynurenine + H+ => 5-Hydroxykynurenamine + CO2 | cytosol | 4.1.1.28 | SEEM6152_RS37445 or WP_001005549.1 | -
ACACT1r: Acetyl Coenzyme A C-Acetyltransferase | 2 Acetyl-CoA <=> Acetoacetyl-CoA + CoA | cytosol | 2.3.1.9 | (SEEM6152_RS40735 or SEEM6152_RS27530 or WP_000438785.1 or WP_001248130.1) or (SEEM6152_RS32670 or WP_000665979.1 or SEEM6152_RS27530 or SEEM6152_RS40735) | -
ANS: anthranilate synthase | chorismate + L-glutamine => anthranilate + L-glutamate + H+ + Pyruvate | cytosol | 4.1.3.27 | 871586.3.4330_1.peg or 871586.3.4331_2_5.peg | -
ANPRT: anthranilate phosphoribosyltransferase | anthranilate + 5-Phospho-alpha-D-ribose 1-diphosphate => Diphosphate + N-(5-Phospho-D-ribosyl)anthranilate | cytosol | 2.4.2.18 | 871586.3.4331_2_5.peg | -
PRAI: phosphoribosylanthranilate isomerase | N-(5-Phospho-D-ribosyl)anthranilate <=> 1-(2-Carboxyphenylamino)-1-deoxy-D-ribulose 5-phosphate | cytosol | 5.3.1.24 | 871586.3.4332_9_6.peg | -
IGPS: indole-3-glycerol-phosphate synthase | 1-(2-Carboxyphenylamino)-1-deoxy-D-ribulose 5-phosphate + H+ => C-(3-Indolyl)-glycerol 3-phosphate + CO2 + H2O | cytosol | 4.1.1.48 | 871586.3.4332_9_6.peg | -
TRPS1: tryptophan synthase (indoleglycerol phosphate) | C-(3-Indolyl)-glycerol 3-phosphate + L-serine => Glyceraldehyde 3-phosphate + H2O + L-tryptophan | cytosol | 4.2.1.20 | 871586.3.3183_11.peg or 871586.3.3184_10.peg | -
TRPS3r: (1S,2R)-1-C-(indol-3-yl)glycerol 3-phosphate | C-(3-Indolyl)-glycerol 3-phosphate <=> Glyceraldehyde 3-phosphate + Indole | cytosol | 4.2.1.20 | (SEEM6152_RS39315 and unknown gene) or SEEM6152_RS42655 | -
TRPS2: tryptophan synthase (indole) | Indole + L-serine => H2O + L-tryptophan | cytosol | 4.2.1.122, 4.2.1.20 | (SEEM6152_RS39315 and unknown gene) or SEEM6152_RS42655 | -
LTDCL: L-Tryptophan Decarboxy-Lyase | H+ + L-tryptophan => CO2 + Tryptamine | cytosol | 4.1.1.28 | SEEM6152_RS37445 or WP_001005549.1 | -
ANS2: anthranilate synthase 2 | chorismate + Ammonium => anthranilate + H2O + H+ + Pyruvate | cytosol | 4.1.3.27 | (SEEM6152_RS44580 and SEEM6152_RS44540) or (WP_000052223.1 or SEEM6152_RS42675) | -
FEDHPNTOR: 5-(2-Formylethyl)-4,6-dihydroxypicolinate: NADP+ Oxidoreductase | 5-(beta-Formylethyl)-4,6-dihydroxypicolinate + H2O + NADP+ <=> 5-(beta-Carboxyethyl)-4,6-dihydroxypicolinate + 2 H+ + NADPH | cytosol | - | WP_001289142.1 or WP_000799940.1 or SEEM6152_RS34725 | -
FEDHPOR: 5-(2-Formylethyl)-4,6-dihydroxypicolinate: NAD+ Oxidoreductase | 5-(beta-Formylethyl)-4,6-dihydroxypicolinate + H2O + NAD+ <=> 5-(beta-Carboxyethyl)-4,6-dihydroxypicolinate + 2 H+ + NADH | cytosol | - | WP_000799940.1 or SEEM6152_RS34725 or WP_001289142.1 | -
HMR_4227: Catalase | 2 3-hydroxyanthranilate + 4 O2 => Cinnavalininate + 2 Hydrogen peroxide + 4 H+ + 2 superoxide | cytosol | 1.11.1.6 | SEEM6152_RS37470 or SEEM6152_RS43225 or WP_000019096.1 | -
PCLAD: Picolinic Acid Decarboxylase | cis,cis-2-amino-3-(3-oxoprop-1-enyl)but-2-enedioate + H+ => 2-aminomuconate 6-semialdehyde(1-) + CO2 | cytosol | 4.1.1.45 | WP_001265689.1 | -